polyhydroxybutanoate biosynthesis in Faecalibacterium taiwanense
Subsystem of faecalibacterium_taiwanense (brovolia/bacmodel), a genome-scale metabolic model of Faecalibacterium taiwanense. It holds 21 reactions and 2 genes.

1. Succinyl-CoA:acetyl-CoA C-acyltransferase (rxn00598_c0), EC 2.3.1.16, 2.3.1.9
   CoA + 3-Oxoadipyl-CoA → Acetyl-CoA + Succinyl-CoA  (cytosol)
   Genes: scaffold2_size492260_286

2. Acetyl-CoA:acetyl-CoA C-acetyltransferase (rxn00178_c0), EC 2.3.1.16, 2.3.1.9
   2 Acetyl-CoA ⇌ CoA + Acetoacetyl-CoA  (cytosol)
   Genes: scaffold2_size492260_286

3. (S)-3-Hydroxybutanoyl-CoA:NADP+ oxidoreductase (rxn03861_c0), EC 1.1.1.157
   2 H+ + NADPH + Acetoacetyl-CoA → NADP + 3-Hydroxybutanoyl-CoA  (cytosol)
   Genes: scaffold2_size492260_288

4. acetyl-CoA:propanoyl-CoA 2-C-acetyltransferase (rxn00676_c0), EC 2.3.1.16, 2.3.1.9
   Acetyl-CoA + Propionyl-CoA ⇌ CoA + 2-Methylacetoacetyl-CoA  (cytosol)
   Genes: scaffold2_size492260_286

5. butanoyl-CoA:acetyl-CoA C-butanoyltransferase (rxn00874_c0), EC 2.3.1.16, 2.3.1.9
   Acetyl-CoA + Butyryl-CoA ⇌ CoA + 3-Oxohexanoyl-CoA  (cytosol)
   Genes: scaffold2_size492260_286

6. Octanoyl-CoA:acetyl-CoA C-acyltransferase (rxn02680_c0), EC 2.3.1.16, 2.3.1.9
   Acetyl-CoA + Octanoyl-CoA ⇌ CoA + 3-Oxodecanoyl-CoA  (cytosol)
   Genes: scaffold2_size492260_286

7. myristoyl-CoA:acetylCoA C-myristoyltransferase (rxn02804_c0), EC 2.3.1.16, 2.3.1.9
   Acetyl-CoA + Myristoyl-CoA ⇌ CoA + 3-Oxopalmitoyl-CoA  (cytosol)
   Genes: scaffold2_size492260_286

8. Decanoyl-CoA:acetyl-CoA C-acyltransferase (rxn03243_c0), EC 2.3.1.16, 2.3.1.9
   Acetyl-CoA + Decanoyl-CoA ⇌ CoA + 3-Oxododecanoyl-CoA  (cytosol)
   Genes: scaffold2_size492260_286

9. Hexanoyl-CoA:acetyl-CoA C-acyltransferase (rxn03248_c0), EC 2.3.1.16, 2.3.1.9
   Acetyl-CoA + Hexanoyl-CoA ⇌ CoA + 3-Oxooctanoyl-CoA  (cytosol)
   Genes: scaffold2_size492260_286

10. rxn03796 (rxn03796_c0), EC 2.3.1.16, 2.3.1.9
   CoA + Benzoyl acetyl-CoA ⇌ H+ + Acetyl-CoA + Benzoyl-CoA  (cytosol)
   Genes: scaffold2_size492260_286

11. Acyl-CoA:acetyl-CoA C-acyltransferase (rxn05831_c0), EC 2.3.1.16, 2.3.1.9
   Acetyl-CoA + Acyl-CoA ⇌ CoA + 3-Oxoacyl-CoA  (cytosol)
   Genes: scaffold2_size492260_286

12. Lauroyl-CoA:acetyl-CoA C-acyltransferase (rxn06510_c0), EC 2.3.1.16, 2.3.1.9
   Acetyl-CoA + Lauroyl-CoA ⇌ CoA + 3-Oxotetradecanoyl-CoA  (cytosol)
   Genes: scaffold2_size492260_286

13. rxn07681 (rxn07681_c0), EC 2.3.1.16, 2.3.1.9
   Acetyl-CoA + OPC6-CoA ⇌ CoA + 3-Oxo-OPC8-CoA  (cytosol)
   Genes: scaffold2_size492260_286

14. rxn07685 (rxn07685_c0), EC 2.3.1.16, 2.3.1.9
   Acetyl-CoA + OPC4-CoA ⇌ CoA + 3-Oxo-OPC6-CoA  (cytosol)
   Genes: scaffold2_size492260_286

15. rxn07689 (rxn07689_c0), EC 2.3.1.16, 2.3.1.9
   Acetyl-CoA + (+)-7-Isojasmonic acid CoA ⇌ CoA + 3-Oxo-OPC4-CoA  (cytosol)
   Genes: scaffold2_size492260_286

16. rxn07727 (rxn07727_c0), EC 2.3.1.16, 2.3.1.9
   Acetyl-CoA + (4Z,7Z,10Z,13Z,16Z,19Z)-Docosahexaenoyl-CoA ⇌ CoA + (6Z,9Z,12Z,15Z,18Z,21Z)-3-Oxotetracosahexa-6,9,12,15,18,21-enoyl-CoA  (cytosol)
   Genes: scaffold2_size492260_286

17. rxn07743 (rxn07743_c0), EC 2.3.1.16, 2.3.1.9
   Acetyl-CoA + (4Z,7Z,10Z,13Z,16Z)-Docosapentaenoyl-CoA ⇌ CoA + (6Z,9Z,12Z,15Z,18Z)-3-Oxotetracosapenta-6,9,12,15,18-enoyl-CoA  (cytosol)
   Genes: scaffold2_size492260_286

18. 7-methyl-3-oxo-6-octenoyl-CoA:acetyl-CoA C-acyltransferase (rxn07880_c0), EC 2.3.1.16, 2.3.1.9
   CoA + 7-Methyl-3-oxo-6-octenoyl-CoA ⇌ Acetyl-CoA + 5-Methylhex-4-enoyl-CoA  (cytosol)
   Genes: scaffold2_size492260_286

19. 3-methylcrotonyl-CoA:acetyl-CoA C-acyltransferase (rxn07884_c0), EC 2.3.1.16, 2.3.1.9
   CoA + 5-Methyl-3-oxo-4-hexenoyl-CoA ⇌ H+ + Acetyl-CoA + Dimethylacryloyl-CoA  (cytosol)
   Genes: scaffold2_size492260_286

20. acetyl-CoA C-acyltransferase, putative / 3-ketoacyl-CoA thiolase, putative (rxn03288_c0), EC 2.3.1.16, 2.3.1.9
   CoA + 3alpha,7alpha-Dihydroxy-5beta-24-oxocholestanoyl-CoA → Propionyl-CoA + Chenodeoxyglycocholoyl-CoA  (cytosol)
   Genes: scaffold2_size492260_286

21. 3-ketoacyl-CoA thiolase (rxn08767_c0), EC 2.3.1.16, 2.3.1.9
   CoA + 3-Oxostearoyl-CoA → H+ + Acetyl-CoA + Palmitoyl-CoA  (cytosol)
   Genes: scaffold2_size492260_286

Genes: scaffold2_size492260_286, scaffold2_size492260_288